De Novo Triacylglycerol Biosynthesis TG(20:0/24:0/24:1(15Z)) (SMP0091607, PW092628)

Organism: Rattus norvegicus
Category: Metabolic

Steps:
1. NADH + Dihydroxyacetone phosphate + Hydrogen Ion => NAD + Glycerol 3-phosphate; catalyst: Glycerol-3-phosphate dehydrogenase [NAD(+)], cytoplasmic (Gpd1l)
2. Eicosanoyl-CoA + Glycerol 3-phosphate => Coenzyme A + LPA(20:0/0:0); catalyst: Glycerol-3-phosphate acyltransferase 2, mitochondrial (Gpat2)
3. Transport: LPA(20:0/0:0) [Mitochondrial Outer Membrane] => LPA(20:0/0:0) [Endoplasmic Reticulum Membrane]
4. Tetracosanoyl-CoA + LPA(20:0/0:0) => Coenzyme A + PA(20:0/24:0); catalyst: 1-acylglycerol-3-phosphate O-acyltransferase 1
5. Water + PA(20:0/24:0) => DG(20:0/24:0/0:0) + Phosphate; catalyst: Lipin 2
6. Nervonoyl-CoA + DG(20:0/24:0/0:0) => Coenzyme A + TG(20:0/24:0/24:1(15Z)); catalyst: Diacylglycerol O-acyltransferase (Dgat1)

Linked pathways:
Glycolysis via Dihydroxyacetone phosphate

Proteins:
Glycerol-3-phosphate dehydrogenase [NAD(+)] (Gpd1l, D3ZAP9); Glycerol-3-phosphate acyltransferase 2, mitochondrial (Gpat2, D3ZI76); 1-acylglycerol-3-phosphate O-acyltransferase 1; Lipin 2; Diacylglycerol O-acyltransferase 1 (Dgat1, Q9ERM3)

Metabolites:
Coenzyme A; DG(20:0/24:0/0:0); Dihydroxyacetone phosphate; Eicosanoyl-CoA; Glycerol 3-phosphate; Hydrogen Ion; LPA(20:0/0:0); NAD; NADH; Nervonoyl-CoA; PA(20:0/24:0); Phosphate; TG(20:0/24:0/24:1(15Z)); Tetracosanoyl-CoA; Water

Summary:
A triglyceride (TG, triacylglycerol, TAG, or triacylglyceride) is an ester derived from glycerol and three fatty acids. Triglycerides are the main constituents of body fat in humans and other animals, as well as vegetable fat. They are also present in the blood to enable the bidirectional transference of adipose fat and blood glucose from the liver, and are a major component of human skin oils (Wikipedia). De novo biosynthesis of triglycerides is also known as the phosphatidic acid pathway, and it is mainly associated with the liver and adipose tissue. All membrane-localized enzymes are coloured dark green in the image. First, dihydroxyacetone phosphate (or glycerone phosphate) from glycolysis is used by the cytosolic enzyme glycerol-3-phosphate dehydrogenase [NAD(+)] to synthesize sn-glycerol 3-phosphate. Second, the mitochondrial outer membrane enzyme glycerol-3-phosphate acyltransferase esterifies an acyl-group to the sn-1 position of sn-glycerol 3-phosphate to form 1-acyl-sn-glycerol 3-phosphate (lysophosphatidic acid or LPA). The next three steps are localized to the endoplasmic reticulum membrane. The enzyme 1-acyl-sn-glycerol-3-phosphate acyltransferase converts LPA into phosphatidic acid (1,2-diacyl-sn-glycerol 3-phosphate) by esterifying an acyl-group to the sn-2 position of the glycerol backbone. Next, magnesium-dependent phosphatidate phosphatase catalyzes the conversion of phosphatidic acid into diacylglycerol. Last, the enzyme diacylglycerol O-acyltransferase synthesizes triacylglycerol from diacylglycerol and a fatty acyl-CoA.